A KEGG organism pathway
Organism: Salmonella enterica subsp. enterica serovar Agona SL483 (Prokaryotes > Bacteria > Enterobacteria > Salmonella)
The steps and any description are KEGG's general ones. This genome's genes are matched to them by orthology.

Reaction sequence 1
Step 1: D-Glucose 1-phosphate => dTDP-glucose. dTTP + D-Glucose 1-phosphate <=> Diphosphate + dTDP-glucose (R02328, EC 2.7.7.24). Catalysed by glucose-1-phosphate thymidylyltransferase: rfbA (SeAg_B2220).
Step 2: dTDP-glucose => dTDP-4-oxo-6-deoxy-D-glucose. dTDP-glucose <=> dTDP-4-oxo-6-deoxy-D-glucose + H2O (R06513, EC 4.2.1.46). Catalysed by dTDP-glucose 4,6-dehydratase: rfbB (SeAg_B2222), rfbB2 (SeAg_B4148).
Step 3: dTDP-4-oxo-6-deoxy-D-glucose <=> dTDP-4-dehydro-beta-L-rhamnose (R06514, EC 5.1.3.13). Catalysed by dTDP-4-dehydrorhamnose 3,5-epimerase: rfbC (SeAg_B2219).
Step 4: dTDP-4-dehydro-beta-L-rhamnose => dTDP-L-rhamnose. dTDP-L-rhamnose + NADP+ <=> dTDP-4-dehydro-beta-L-rhamnose + NADPH + H+ (R02777, EC 1.1.1.133). Catalysed by dTDP-4-dehydrorhamnose reductase: rfbD (SeAg_B2221).

This pathway is Polyketide sugar unit biosynthesis - Salmonella enterica subsp. enterica serovar Agona SL483.
KEGG pathway sea00523
Class: Metabolism > Metabolism of terpenoids and polyketides

Modules complete in this genome
  dTDP-L-Rha biosynthesis, Glc-1P => dTDP-L-Rha (M00793)
